Pentose phosphate pathway in an organism or community that the file does not name
Subsystem of allOutput (diCenzo-GC/S_meliloti_pSymA_swapping), a genome-scale metabolic model of an organism or community that the file does not name. It holds 20 reactions and 33 genes.
The model file names no subsystems; reactions are grouped by the subsystem or pathway that their identifiers have in BiGG, VMH, KEGG or MetaCyc, so a group may be only a fragment of its pathway.

- ATP + D-Ribose ⇌ ADP + ribose-5-phosphate in the cytosol. ATP:D-ribose 5-phosphotransferase (EC 2.7.1.15), encoded by smc01103 or (smc01103).
- ATP + ribose-5-phosphate ⇌ AMP + PRPP in the cytosol. ATP:D-ribose-5-phosphate pyrophosphotransferase (EC 2.7.6.1), encoded by smc02686 or (smc02686).
- ribose-5-phosphate ⇌ D-Ribulose5-phosphate in the cytosol. D-Ribose-5-phosphate ketol-isomerase (EC 5.3.1.6), encoded by ((smc01613 or Annotation_Ak83.CDS.9288) or smc00152) or (((smc01613) or smc00152)).
- D-Ribulose5-phosphate ⇌ D-Xylulose5-phosphate in the cytosol. D-Ribulose-5-phosphate 3-epimerase (EC 5.1.3.1), encoded by (smc00511 or Annotation_Ak83.CDS.9458) or ((smc00511)).
- H+ + Phosphate + D-Xylulose5-phosphate → H2O + Acetylphosphate + Glyceraldehyde3-phosphate in the cytosol. D-Xylulose 5-phosphate D-glyceraldehyde-3-phosphate-lyase (EC 4.1.2.22, 4.1.2.9), encoded by (smc04146) or ((smc04146)).
- deoxyribose-5-phosphate ⇌ Acetaldehyde + Glyceraldehyde3-phosphate in the cytosol. 2-Deoxy-D-ribose-5-phosphate acetaldehyde-lyase (EC 4.1.2.4), encoded by (smc02333 or Annotation_Ak83.CDS.10380) or ((smc02333)).
- Glyceraldehyde3-phosphate + Sedoheptulose7-phosphate ⇌ ribose-5-phosphate + D-Xylulose5-phosphate in the cytosol. Sedoheptulose-7-phosphate:D-glyceraldehyde-3-phosphate (EC 2.2.1.1), encoded by ((smc03978 or Annotation_Ak83.CDS.9453 or smc02342) or smc00269 or smc00270) or (((smc03978 or smc02342) or smc00269 or smc00270)).
- Ribose 1-phosphate ⇌ ribose-5-phosphate in the cytosol. D-Ribose 1,5-phosphomutase (EC 5.4.2.2, 5.4.2.7), encoded by smc04119 or (smc04119).
- Glyceraldehyde3-phosphate + Sedoheptulose7-phosphate ⇌ D-fructose-6-phosphate + D-Erythrose4-phosphate in the cytosol. Sedoheptulose-7-phosphate:D-glyceraldehyde-3-phosphate (EC 2.2.1.2), encoded by smc02495 or (smc02495).
- 2-Keto-3-deoxy-6-phosphogluconate ⇌ Pyruvate + Glyceraldehyde3-phosphate in the cytosol. 2-dehydro-3-deoxy-D-gluconate-6-phosphate (EC 4.1.2.-, 4.1.2.14), encoded by (smc02043 or smc03153) or ((smc02043 or smc03153)).
- H2O + Gluconolactone → H+ + GLCN in the cytosol. D-Glucono-1,5-lactone lactonohydrolase (EC 3.1.1.17), encoded by (Annotation_Ak83.CDS.7965 or Annotation_Ak83.CDS.9212) or ((Annotation_Ak83.CDS.8045)).
- GLCN → H2O + 2-keto-3-deoxygluconate in the cytosol. D-gluconate hydro-lyase (EC 4.2.1.140, 4.2.1.39), encoded by Annotation_Ak83.CDS.8042 or Annotation_Ak83.CDS.10724.
- ATP + 2-keto-3-deoxygluconate ⇌ ADP + 2-Keto-3-deoxy-6-phosphogluconate in the cytosol. ATP:2-dehydro-3-deoxy-D-gluconate 6-phosphotransferase (EC 2.7.1.178, 2.7.1.45), encoded by smc01531 or (smc01531).
- ATP + GLCN ⇌ ADP + 6-Phospho-D-gluconate in the cytosol. ATP:D-Gluconate 6-phosphotransferase (EC 2.7.1.12), encoded by Annotation_Ak83.CDS.10481 or Annotation_Ak83.CDS.10256.
- NADP + 6-Phospho-D-gluconate → NADPH + CO2 + D-Ribulose5-phosphate in the cytosol. 6-Phospho-D-gluconate:NADP+ 2-oxidoreductase (decarboxylating) (EC 1.1.1.351, 1.1.1.44), encoded by smc04262 or (smc04262).
- 6-Phospho-D-gluconate → H2O + 2-Keto-3-deoxy-6-phosphogluconate in the cytosol. 6-Phospho-D-gluconate hydro-lyase (EC 4.2.1.12), encoded by (smc03068 or Annotation_Ak83.CDS.7941) or ((smc03068)).
- NADP + beta-D-Glucose 6-phosphate ⇌ NADPH + H+ + 6-phospho-D-glucono-1-5-lactone in the cytosol. beta-D-Glucose-6-phosphate:NADP+ 1-oxoreductase (EC 1.1.1.49), encoded by smc03070 or (smc03070).
- H2O + 6-phospho-D-glucono-1-5-lactone → H+ + 6-Phospho-D-gluconate in the cytosol. 6-Phospho-D-glucono-1,5-lactone lactonohydrolase (EC 3.1.1.31), encoded by smc03069 or (smc03069).
- deoxyribose-1-phosphate ⇌ deoxyribose-5-phosphate in the cytosol. 2-Deoxy-D-ribose 1-phosphate 1,5-phosphomutase (EC 5.4.2.7), encoded by smc04119 or (smc04119).
- ADP + deoxyribose-5-phosphate ⇌ ATP + Thyminose in the cytosol. Deoxyribokinase (EC 2.7.1.15), encoded by smc04124 or (smc04124).